A KEGG organism pathway
Organism: Nostoc sp. ATCC 53789 (Prokaryotes > Bacteria > Cyanobacteriota > Nostoc)
Derived from the reference map by orthology, which does not show that the pathway is active here.

## Reaction sequence 1
(1) L-Aspartate => 4-Phospho-L-aspartate. ATP + L-Aspartate <=> ADP + 4-Phospho-L-aspartate (R00480, EC 2.7.2.4). Catalysed by aspartate kinase: GJB62_22065.
(2) 4-Phospho-L-aspartate => L-Aspartate 4-semialdehyde. L-Aspartate 4-semialdehyde + Orthophosphate + NADP+ <=> 4-Phospho-L-aspartate + NADPH + H+ (R02291, EC 1.2.1.11). Catalysed by aspartate-semialdehyde dehydrogenase: GJB62_26880.
(3) L-Aspartate 4-semialdehyde <=> L-Homoserine. L-Homoserine + NAD+ <=> L-Aspartate 4-semialdehyde + NADH + H+ (R01773, EC 1.1.1.3). Catalysed by homoserine dehydrogenase: GJB62_23975. Alternatively: L-Homoserine + NADP+ <=> L-Aspartate 4-semialdehyde + NADPH + H+ (R01775, EC 1.1.1.3). Catalysed by homoserine dehydrogenase: GJB62_23975.
(4) L-Homoserine => O-Phospho-L-homoserine. ATP + L-Homoserine <=> ADP + O-Phospho-L-homoserine (R01771, EC 2.7.1.39). Catalysed by homoserine kinase: GJB62_05335.
(5) O-Phospho-L-homoserine => L-Threonine. O-Phospho-L-homoserine + H2O <=> L-Threonine + Orthophosphate (R01466, EC 4.2.3.1). Catalysed by threonine synthase: GJB62_06515, GJB62_06660.

## Reaction sequence 2
(1) Glycine + Lipoylprotein <=> [Protein]-S8-aminomethyldihydrolipoyllysine + CO2 (R03425, EC 1.4.4.2). Catalysed by glycine cleavage system P protein (glycine dehydrogenase): gcvP (GJB62_17700).
(2) [Protein]-S8-aminomethyldihydrolipoyllysine + Tetrahydrofolate <=> Dihydrolipoylprotein + 5,10-Methylenetetrahydrofolate + Ammonia (R04125, EC 2.1.2.10). Catalysed by glycine cleavage system T protein (aminomethyltransferase): gcvT (GJB62_17710).
(3) Dihydrolipoylprotein => Lipoylprotein. Dihydrolipoylprotein + NAD+ <=> Lipoylprotein + NADH + H+ (R03815, EC 1.8.1.4). Catalysed by dihydrolipoyl dehydrogenase: lpdA (GJB62_19225).
(4) From the substrate of step 2: Glycine + Tetrahydrofolate => Ammonia + 5,10-Methylenetetrahydrofolate. Glycine + Tetrahydrofolate + NAD+ <=> 5,10-Methylenetetrahydrofolate + Ammonia + CO2 + NADH + H+ (R01221, EC 1.4.1.27). Catalysed by glycine cleavage system P protein (glycine dehydrogenase): gcvP; dihydrolipoyl dehydrogenase: lpdA; glycine cleavage system T protein (aminomethyltransferase): gcvT; glycine cleavage system H protein: gcvH (GJB62_17705).

## Further reactions
Glycine <=> L-Serine. 5,10-Methylenetetrahydrofolate + Glycine + H2O <=> Tetrahydrofolate + L-Serine (R00945, EC 2.1.2.1). Catalysed by glycine hydroxymethyltransferase: GJB62_22410.
L-Serine => Pyruvate. L-Serine <=> Pyruvate + Ammonia (R00220, EC 4.3.1.19). Catalysed by threonine dehydratase: ilvA (GJB62_06750).
3-Phospho-D-glycerate <=> 3-Phosphonooxypyruvate. 3-Phospho-D-glycerate + NAD+ <=> 3-Phosphonooxypyruvate + NADH + H+ (R01513, EC 1.1.1.95). Catalysed by D-3-phosphoglycerate dehydrogenase / 2-oxoglutarate reductase: GJB62_08345.
L-Threonine <=> Glycine. L-Threonine <=> Glycine + Acetaldehyde (R00751, EC 4.1.2.48). Catalysed by threonine aldolase: GJB62_25300.
Aminoacetone => Methylglyoxal. Aminoacetone + H2O + Oxygen <=> Methylglyoxal + Ammonia + Hydrogen peroxide (R02529, EC 1.4.3.21). Catalysed by primary-amine oxidase: GJB62_12590.
Glycine <=> Glyoxylate. Glycine + 2-Oxoglutarate <=> Glyoxylate + L-Glutamate (R00372, EC 2.6.1.44). Catalysed by alanine-glyoxylate transaminase / serine-glyoxylate transaminase / serine-pyruvate transaminase: GJB62_21205.
Glycine <=> L-Allothreonine. L-Allothreonine <=> Glycine + Acetaldehyde (R06171, EC 4.1.2.48). Catalysed by threonine aldolase: GJB62_25300.
L-Allothreonine => L-2-Amino-3-oxobutanoic acid. L-Allothreonine + NADP+ <=> L-2-Amino-3-oxobutanoic acid + NADPH + H+ (R10851, EC 1.1.1.381). Catalysed by 3-hydroxy acid dehydrogenase / malonic semialdehyde reductase: GJB62_25455.
L-Threonine => 2-Oxobutanoate. L-Threonine <=> 2-Oxobutanoate + Ammonia (R00996, EC 4.3.1.19). Catalysed by threonine dehydratase: ilvA.
L-Serine <=> Hydroxypyruvate. L-Serine + Pyruvate <=> Hydroxypyruvate + L-Alanine (R00585, EC 2.6.1.51). Catalysed by alanine-glyoxylate transaminase / serine-glyoxylate transaminase / serine-pyruvate transaminase: GJB62_21205.
L-Serine <=> Glycine. L-Serine + Glyoxylate <=> Hydroxypyruvate + Glycine (R00588, EC 2.6.1.45). Catalysed by alanine-glyoxylate transaminase / serine-glyoxylate transaminase / serine-pyruvate transaminase: GJB62_21205.
L-Serine => L-Tryptophan. L-Serine + Indoleglycerol phosphate <=> L-Tryptophan + D-Glyceraldehyde 3-phosphate + H2O (R02722, EC 4.2.1.20). Catalysed by tryptophan synthase alpha chain: trpA (GJB62_29550), trpA (GJB62_30020); tryptophan synthase beta chain: trpB (GJB62_19260), trpB (GJB62_29555).
D-Glycerate => 3-Phospho-D-glycerate. ATP + D-Glycerate <=> ADP + 3-Phospho-D-glycerate (R01514, EC 2.7.1.31). Catalysed by D-glycerate 3-kinase: GJB62_13285.
2-Phospho-D-glycerate <=> 3-Phospho-D-glycerate (R01518, EC 5.4.2.12). Catalysed by 2,3-bisphosphoglycerate-independent phosphoglycerate mutase: GJB62_20850.

Name of this pathway: Glycine, serine and threonine metabolism - Nostoc sp. ATCC 53789
KEGG pathway nost00260
Class: Metabolism > Amino acid metabolism

Serine is derived from 3-phospho-D-glycerate, an intermediate of glycolysis, and glycine is derived from serine. Threonine is an essential amino acid, which animals cannot synthesize. In bacteria and plants, threonine is derived from aspartate.

## Modules complete in this genome
Threonine biosynthesis, aspartate => homoserine => threonine (M00018)
Glycine cleavage system (M00621)
